Anaplerotic Reactions in Acidaminococcus intestini
Subsystem of Acidaminococcus sp. D21 (cgj-tang/MAMBO_MCMC_run), a genome-scale metabolic model of Acidaminococcus intestini. It holds 3 reactions and 3 genes.
The model file names no subsystems; reactions are grouped by the subsystem or pathway that their identifiers have in BiGG, VMH, KEGG or MetaCyc, so a group may be only a fragment of its pathway.

reaction | equation | compartment | EC | gene rule | PMID
ME1: malic enzyme (NAD) | (S)-malate(2-) + NAD+ -> CO2 + NADH + pyruvate | cytosol | 1.1.1.38 | 0000000.0.peg.1984 [g296] | -
ME2: malic enzyme (NADP) | (S)-malate(2-) + NADP+ -> CO2 + NADPH + pyruvate | cytosol | 1.1.1.40 | 0000000.0.peg.1808 [g297] | -
PPA: inorganic diphosphatase | H2O + Diphosphate -> H+ + 2 phosphate | cytosol | 3.6.1.1 | 0000000.0.peg.125 [g376] | -

Genes: 0000000.0.peg.1984, 0000000.0.peg.1808, 0000000.0.peg.125